Phosphate and sulfur in an organism or community that the file does not name
Subsystem of SRR9275297.asm1 (Gibbons-Lab/2021_microbiome_course_data), a genome-scale metabolic model of an organism or community that the file does not name. It holds 3 reactions.
The model file names no subsystems; reactions are grouped by the subsystem or pathway that their identifiers have in BiGG, VMH, KEGG or MetaCyc, so a group may be only a fragment of its pathway.

- Flavin mononucleotide reduced C17H21N4O9P + Hexanesulfonate + O2 => FMN C17H19N4O9P + H2O + H+ + Hexanal + Sulfite in the cytosol. FMN dependent monooxygenase  hexanesulfonate, no gene assigned. MetaNetX MNXR99490.
- 3 H2O + Hydrogen sulfide + 3 NADP+ <=> 5 H+ + 3 NADPH + Sulfite in the cytosol. Sulfite reductase  NADPH2 (EC 1.8.1.2), no gene assigned. Rhea 13801, 13802; KEGG R00858; MetaNetX MNXR104650.
- Flavin mononucleotide reduced C17H21N4O9P + O2 + Taurine => Aminoacetaldehyde C2H5NO + FMN C17H19N4O9P + H2O + H+ + Sulfite in the cytosol. FMN dependent monooxygenase  taurine, no gene assigned. MetaNetX MNXR99492.